KBase model GCF_000022605.2, a genome-scale metabolic model of Blattabacterium sp. (Blattella germanica) str. Bge: subsystems with one or two reactions
The model file names no subsystems; reactions are grouped by the subsystem or pathway that their identifiers have in BiGG, VMH, KEGG or MetaCyc, so a group may be only a fragment of its pathway.

Cysteine Metabolism
- H2O + ATP + GTP + Sulfate <-> Phosphate + PPi + GDP + H+ + APS in the cytosol. Sulfate adenyltransferase, encoded by BLBBGE_RS01350 and BLBBGE_RS01345.
- H2S2O3 + O-Acetyl-L-serine + trdrd -> Acetate + H+ + Sulfite + L-Cysteine + trdox in the cytosol. O3-acetyl-L-serine:thiosulfate 2-amino-2-carboxyethyltransferase (reducing, L-cysteine-forming) (EC 2.5.1.47, 2.5.1.49), encoded by BLBBGE_RS01360.

(aminomethyl)phosphonate degradation
- H2O + PPi -> 2 Phosphate + H+ in the cytosol. diphosphate phosphohydrolase (EC 3.6.1.1), encoded by BLBBGE_RS00050.

Transport, Vacuolar
- H2O [cytosol] -> H2O [extracellular space]. H2Ot5, no gene assigned.
- L-Glutamate [extracellular space] + H+ [extracellular space] <-> L-Glutamate [cytosol] + H+ [cytosol]. GLUt2, encoded by BLBBGE_RS01760.

Purine and Pyrimidine Biosynthesis
- S-Dihydroorotate + Menaquinone 8 -> Orotate + Menaquinol 8 in the cytosol. dihydroorotic acid (menaquinone-8) (EC 1.3.3.1), encoded by BLBBGE_RS02530.

Methane metabolism
- H2O + D-fructose-1,6-bisphosphate -> Phosphate + D-fructose-6-phosphate in the cytosol. D-Fructose-1,6-bisphosphate 1-phosphohydrolase (EC 3.1.3.11), encoded by BLBBGE_RS02515.
- D-fructose-1,6-bisphosphate <-> Glycerone-phosphate + Glyceraldehyde3-phosphate in the cytosol. D-fructose-1,6-bisphosphate D-glyceraldehyde-3-phosphate-lyase (glycerone-phosphate-forming) (EC 4.1.2.13), encoded by BLBBGE_RS02355.

Inorganic Ion Transport and Metabolism
- H2O [cytosol] + ATP [cytosol] + Fe2+ [extracellular space] -> ADP [cytosol] + Phosphate [cytosol] + H+ [cytosol] + Fe2+ [cytosol]. iron (II) transport via ABC system, encoded by BLBBGE_RS00630.
- H2O [cytosol] + ATP [cytosol] + fe3 [extracellular space] -> ADP [cytosol] + Phosphate [cytosol] + H+ [cytosol] + fe3 [cytosol]. ATP phosphohydrolase (ferric-ion-transporting) (EC 3.6.3.30, 7.2.2.e), no gene assigned.

Transport, Outer Membrane Porin
- Nicotinamide ribonucleotide [extracellular space] <-> Nicotinamide ribonucleotide [cytosol]. NMN permease, encoded by BLBBGE_RS01870.

glycerol degradation I
- Glycerol [cytosol] <-> Glycerol [extracellular space]. glycerol transport in/out via diffusion reversible, encoded by BLBBGE_RS02275.

Carbon fixation in photosynthetic organisms
- Sedoheptulose 1,7-bisphosphate <-> Glycerone-phosphate + D-Erythrose4-phosphate in the cytosol. Sedoheptulose 1,7-bisphosphate D-glyceraldehyde-3-phosphate-lyase (EC 4.1.2.-, 4.1.2.13), encoded by BLBBGE_RS02355.
- D-fructose-6-phosphate + Glyceraldehyde3-phosphate <-> D-Xylulose5-phosphate + D-Erythrose4-phosphate in the cytosol. D-Fructose 6-phosphate:D-glyceraldehyde-3-phosphate glycolaldehyde transferase (EC 2.2.1.1), encoded by BLBBGE_RS01990 or BLBBGE_RS01985.

superoxide radicals degradation
- 2 H+ + 2 O2- -> O2 + H2O2 in the cytosol. Superoxide:superoxide oxidoreductase (EC 1.15.1.1), encoded by BLBBGE_RS01435.

superpathway of chorismate metabolism
- H2O + GTP -> Formate + H+ + 7,8-Dihydroneopterin 3'-triphosphate in the cytosol. GTP 7,8-8,9-dihydrolase (EC 3.5.4.16), encoded by BLBBGE_RS02805.
- 1-4-Dihydroxy-2-naphthoate + Farnesylfarnesylgeraniol -> CO2 + PPi + 2-Demethylmenaquinol 8 in the cytosol. 1,4-dihydroxy-2-naphthoate octaprenyltransferase (EC 2.5.1.74), no gene assigned.

Lysine degradation
- 2-Oxo-6-aminocaproate -> H2O + H+ + delta1-Piperideine-2-carboxylate in the cytosol. 6-Amino-2-oxohexanoate cyclation, no gene assigned.

Citric Acid Cycle
- Fumarate + Menaquinol 8 <-> Succinate + Menaquinone 8 in the cytosol. fumarate reductase (EC 1.3.99.1), encoded by BLBBGE_RS00755 or (BLBBGE_RS00755 and BLBBGE_RS00760).
- Fumarate + 2-Demethylmenaquinol 8 <-> Succinate + 2-Demethylmenaquinone 8 in the cytosol. fumarate reductase (EC 1.3.99.1), encoded by BLBBGE_RS00755 or (BLBBGE_RS00755 and BLBBGE_RS00760).

rubber biosynthesis
- Isopentenyldiphosphate + Farnesyldiphosphate -> PPi + H+ + trans,trans,cis-Geranylgeranyl diphosphate in the cytosol. Farnesyl diphosphate:Isopentenyl diphosphate farnesyl cistransferase (EC 2.5.1.-), encoded by BLBBGE_RS00430.

Fructose and mannose metabolism
- D-fructose-1-phosphate <-> Glycerone-phosphate + D-Glyceraldehyde in the cytosol. D-Fructose 1-phosphate D-glyceraldehyde-3-phosphate-lyase (EC 4.1.2.13), encoded by BLBBGE_RS02355.
- D-mannose-6-phosphate <-> D-Mannose1-phosphate in the cytosol. D-Mannose 6-phosphate 1,6-phosphomutase (EC 5.4.2.8), encoded by BLBBGE_RS00780.

Glutathione metabolism
- H2O + Cys-Gly <-> Glycine + L-Cysteine in the cytosol. L-cysteinylglycine dipeptidase (EC 3.4.11.1, 3.4.11.2, 3.4.11.23), encoded by BLBBGE_RS01135.
- L-Glutamate + Cys-Gly -> H2O + GSH in the cytosol. glutathione gamma-glutamylaminopeptidase (EC 2.3.2.2, 3.4.19.13), no gene assigned.

ATP biosynthesis
- ADP [cytosol] + Phosphate [cytosol] + 4 H+ [extracellular space] <-> H2O [cytosol] + ATP [cytosol] + 3 H+ [cytosol]. F(1)-ATPase (EC 3.6.3.14, 7.1.2.2), encoded by BLBBGE_RS00365 and BLBBGE_RS02765 and BLBBGE_RS02775 and BLBBGE_RS02770 and BLBBGE_RS00360.

adenosylcobalamin biosynthesis II (aerobic)
- S-Adenosyl-L-methionine + UroporphyrinogenIII <-> S-Adenosyl-homocysteine + H+ + Precorrin 1 in the cytosol. S-adenosyl-L-methionine:uroporphyrinogen-III C-methyltransferase (EC 2.1.1.107), encoded by BLBBGE_RS01365.
- S-Adenosyl-L-methionine + Precorrin 1 <-> S-Adenosyl-homocysteine + Precorrin 2 in the cytosol. S-adenosyl-L-methionine:precorrin-1 C-methyltransferase (EC 2.1.1.107), encoded by BLBBGE_RS01365.

aerobic respiration I (cytochrome c)
- NADH + H+ + Ubiquinone-8 -> NAD + Ubiquinol-8 in the cytosol. dihydronicotinamide adenine dinucleotide-coenzyme Q reductase (EC 1.6.5.2, 1.6.5.3, 1.6.5.9), encoded by BLBBGE_RS00950.
- Succinate + Ubiquinone-8 <-> Fumarate + Ubiquinol-8 in the cytosol. fumarate reductase complex (i.e. FRD, involved in anaerobic respiration, repressed in aerobic respiration) (EC 1.3.5.1, 1.3.99.1), encoded by BLBBGE_RS00755 or (BLBBGE_RS00755 and BLBBGE_RS00760).

Pyruvate metabolism
- NADP + L-Malate -> NADPH + CO2 + Pyruvate in the cytosol. (S)-Malate:NADP+ oxidoreductase(oxaloacetate-decarboxylating) (EC 1.1.1.40), encoded by BLBBGE_RS02030.

Glycerolipid metabolism
- ATP + Glycerol <-> ADP + H+ + Glycerol-3-phosphate in the cytosol. ATP:glycerol 3-phosphotransferase (EC 2.7.1.30), encoded by BLBBGE_RS02270.

Carbon fixation pathways in prokaryotes
- Fumarate + FADH2 -> FAD + Succinate + H+ in the cytosol. Succinate:(acceptor) oxidoreductase (EC 1.3.99.1), encoded by BLBBGE_RS00755 and BLBBGE_RS00760.

superpathway of cytosolic glycolysis (plants), pyruvate dehydrogenase and TCA cycle
- NAD + CoA + 2-Oxoglutarate <-> NADH + CO2 + Succinyl-CoA in the cytosol. 2-Oxoglutarate dehydrogenase complex (EC 1.2.1.M9, 1.2.4.2, 1.8.1.4), encoded by BLBBGE_RS02940 or BLBBGE_RS00730 or BLBBGE_RS02935.

Channel-type facilitator
- H+ [extracellular space] + K+ [cytosol] <-> H+ [cytosol] + K+ [extracellular space]. potassium transport out via proton antiport (EC 2.A.37.-.-), encoded by BLBBGE_RS02825 or BLBBGE_RS02830.

Nucleotide Metabolism
- AMP + Triphosphate <-> ADP + PPi in the cytosol. adenylate kinase (Inorganic triphosphate), encoded by BLBBGE_RS01055.

superpathway of histidine, purine, and pyrimidine biosynthesis
- S-Dihydroorotate + Ubiquinone-8 -> Orotate + Ubiquinol-8 in the cytosol. (S)-dihydroorotate:quinone oxidoreductase (EC 1.3.3.1, 1.3.5.2), encoded by BLBBGE_RS02530.

Phenylalanine metabolism
- 2-Oxoglutarate + L-Phenylalanine <-> L-Glutamate + Phenylpyruvate in the cytosol. L-Phenylalanine:2-oxoglutarate aminotransferase (EC 2.6.1.1, 2.6.1.5, 2.6.1.57), encoded by BLBBGE_RS01680 or BLBBGE_RS02150.

Synthesis and degradation of ketone bodies
- H2O + Acetyl-CoA + Acetoacetyl-CoA -> CoA + H+ + HMG-CoA in the cytosol. acetyl-CoA:acetoacetyl-CoA C-acetyltransferase (thioester-hydrolysing, carboxymethyl-forming) (EC 2.3.3.10, 4.1.3.5), no gene assigned.

Alternate Carbon Metabolism
- 2 H+ + UMP + N-Acetyl-D-glucosamine1-phosphate -> H2O + UDP-N-acetylglucosamine in the cytosol. UDP-N-acetyl-D-glucosamine pyrophosphohydrolase (periplasm) (EC 3.6.1.45), no gene assigned.

superpathway of purine nucleotides de novo biosynthesis II
- ATP + Formate + GAR -> ADP + Phosphate + H+ + N-Formyl-GAR in the cytosol. glycinamide ribonucleotide transformylase (EC 2.1.2.-), no gene assigned.

Fatty Acid Degradation
- 2 Acetyl-CoA -> CoA + Acetoacetyl-CoA in the cytosol. Acetyl-CoA:acetyl-CoA C-acetyltransferase (EC 2.3.1.9), no gene assigned.
- 6 NADH + 7 Acetyl-CoA + 5 H2O2 + 7 H+ -> 6 H2O + 6 NAD + 5 O2 + 6 CoA + Tetradecenoyl-CoA in the cytosol. Fatty acid oxidation (double bond on odd num. carbon), peroxisomal, no gene assigned.

L-lysine biosynthesis I
- Pyruvate + L-Aspartate4-semialdehyde -> 2 H2O + H+ + Dihydrodipicolinate in the cytosol. L-Aspartate-4-semialdehyde hydro-lyase (adding pyruvate and cyclizing) (EC 4.2.1.52), no gene assigned.

Pyridoxine Metabolism
- 2 H2O + 0.5 O2 + NH3 + Pyridoxal -> 2 H2O2 + PM in the cytosol. pyridoxal oxidase, no gene assigned.

Threonine and Lysine Metabolism
- NADPH + NH3 + 2 H+ + tetrahydrodipicolinate -> NADP + meso-2,6-Diaminopimelate in the cytosol. diaminopimelate dehydrogenase, no gene assigned.

superpathway of (Kdo)2-lipid A biosynthesis
- D-Ribulose5-phosphate -> D-Arabinose5-phosphate in the cytosol. D-arabinose-5-phosphate aldose-ketose-isomerase (EC 5.3.1.13), no gene assigned.

Valine, leucine, and isoleucine metabolism
- NAD + 2-Isopropylmalate -> NADH + CO2 + 4MOP in the cytosol. 3-isopropylmalate dehydrogenase, no gene assigned.

Nitrogen metabolism
- H2O + CO2 -> H+ + H2CO3 in the cytosol. carbonate hydro-lyase (carbon-dioxide-forming) (EC 4.2.1.1), no gene assigned.

D-Alanine metabolism
- Pyruvate + D-Glutamate -> 2-Oxoglutarate + D-Alanine in the cytosol. D-Alanine:2-oxoglutarate aminotransferase (EC 2.6.1.21), no gene assigned.
- ATP + 2 D-Alanine -> ADP + Phosphate + H+ + Ala-Ala in the cytosol. D-AlanineD-Alanine ligase (ADP-forming) (EC 6.3.2.4), no gene assigned.

beta-Alanine metabolism
- L-Aspartate + H+ -> CO2 + beta-Alanine in the cytosol. L-aspartate 1-carboxy-lyase (beta-alanine-forming) (EC 4.1.1.11, 4.1.1.15), no gene assigned.
- ATP + beta-Alanine + Pantoate -> PPi + AMP + 2 H+ + PAN in the cytosol. (R)-Pantoate:beta-alanine ligase (AMP-forming) (EC 6.3.2.1), no gene assigned.

Transport, extracellular
- Ca2+ [extracellular space] + H+ [cytosol] -> Ca2+ [cytosol] + H+ [extracellular space]. calcium transport in/out via proton antiporter (EC 2.A.19.-.-), no gene assigned.

Teichoic acid biosynthesis
- Isopentenyldiphosphate + all-trans-Hexaprenyl diphosphate -> PPi + H+ + all-trans-Heptaprenyl diphosphate in the cytosol. trans-hexaprenyltranstransferase (EC 2.5.1.-, 2.5.1.30), no gene assigned.

Glyoxylate and dicarboxylate metabolism
- CO2 + Glycolaldehyde -> H+ + Hydroxypyruvate in the cytosol. hydroxypyruvate carboxy-lyase (glycolaldehyde-forming) (EC 4.1.1.40), no gene assigned.

Fatty acid synthesis
- 16 NADPH + 15 H+ + Acetoacetyl-ACP + 7 Malonyl-acyl-carrierprotein- -> 8 H2O + 16 NADP + 7 CO2 + 7 ACP + Octadecanoyl-ACP in the cytosol. Fatty acid biosynthesis (n-C18:0), no gene assigned.

Lipid A-core biosynthesis (E. coli K-12)
- 3 H+ + kdo2-lipid a + ADP-L-glycero-D-manno-heptose -> ADP + heptosyl-kdo2-lipidA in the cytosol. heptosyltransferase I (LPS core synthesis) (EC 2.4.-.-), no gene assigned.
- ADP-L-glycero-D-manno-heptose + heptosyl-kdo2-lipidA -> ADP + heptosyl-heptosyl-kdo2-lipidA in the cytosol. heptosyltransferase II (LPS core synthesis) (EC 2.-.-.-), no gene assigned.

Toluene degradation
- H2O + NADP + p-Hydroxybenzaldehyde -> NADPH + 2 H+ + 4-Hydroxybenzoate in the cytosol. 4-Hydroxybenzaldehyde:NADP+ oxidoreductase (EC 1.2.1.7), no gene assigned.